PWY3O-1743 in an organism or community that the file does not name
Subsystem of L_lactis_310 (DriesClose/Validation-PaRMMoSaHN), a genome-scale metabolic model of an organism or community that the file does not name. It holds 3 reactions and 2 genes.

- ATP + D-Mannose => H+ + ADP + D-mannose-6-phosphate in the cytosol. ATP:D-mannose 6-phosphotransferase (EC 2.7.1.7), encoded by MAHDIM_11645.
- D-mannose-6-phosphate <=> D-fructose-6-phosphate in the cytosol. D-mannose-6-phosphate aldose-ketose-isomerase (EC 5.3.1.8), encoded by MAHDIM_04595.
- D-mannose-6-phosphate <=> 6-O-phosphonato-beta-D-fructofuranose in the cytosol. D-mannose-6-phosphate aldose-ketose-isomerase (EC 5.3.1.8), encoded by MAHDIM_04595.

Genes: MAHDIM_04595, MAHDIM_11645